One subsystem of AGORA2 Escherichia coli 0 1304, a genome-scale metabolic model of Escherichia coli 0 1304, version 2.01: 15 reactions and 21 genes.

reaction | equation | compartment | EC | gene rule | PMID
Erythrose 4-phosphate dehydrogenase | D-Erythrose 4-phosphate + H2O + NAD+ ⇌ 4-Phospho-D-erythronate + 2 H+ + NADH | cytosol | 1.2.1.72 | (BD88_RS15630 or BD88_RS13550) or (BD88_RS07360 or WP_000218480.1) | -
Erythronate 4-phosphate (4per) dehydrogenase | 4-Phospho-D-erythronate + NAD+ ⇌ H+ + NADH + 2-Oxo-3-hydroxy-4-phosphobutanoate | cytosol | 1.1.1.290 | 1005441.3.3202_3.peg | -
O-Phospho-4-hydroxy-L-threonine:2-oxoglutarate aminotransferase | L-glutamate + 2-Oxo-3-hydroxy-4-phosphobutanoate ⇌ 2-Oxoglutarate + O-Phospho-4-hydroxy-L-threonine | cytosol | 2.6.1.52 | 1005441.3.1154.peg | -
4-Hydroxy-L-threonine synthase | H2O + O-Phospho-4-hydroxy-L-threonine → 4-Hydroxy-L-threonine + phosphate | cytosol | 4.2.3.1 | WP_000781063.1 or BD88_RS24850 | -
NAD-dependent threonine 4-phosphate dehydrogenase | NAD+ + O-Phospho-4-hydroxy-L-threonine ⇌ 2-Amino-3-oxo-4-phosphonooxybutyrate + H+ + NADH | cytosol | 1.1.1.262 | 1005441.3.174_6.peg | -
4-hydroxythreonine-4-phosphate dehydrogenase | 2-Amino-3-oxo-4-phosphonooxybutyrate + H+ → 3-Amino-2-oxopropyl phosphate + CO2 | cytosol | 1.1.1.262 | BD88_RS24605 or WP_000241259.1 | -
pyridoxine 5-phosphate synthase | 3-Amino-2-oxopropyl phosphate + 1-deoxy-D-xylulose 5-phosphate → 2 H2O + H+ + Pyridoxine 5-phosphate + phosphate | cytosol | 2.6.99.2 | 1005441.3.3445.peg | -
Pyridoxine 5-Phosphate Oxidase | O2 + Pyridoxine 5-phosphate → Hydrogen peroxide + Pyridoxal 5-phosphate | cytosol | 1.4.3.5 | 1005441.3.2328.peg | -
Pyridoxal 5-Phosphate Phosphatase | H2O + Pyridoxal 5-phosphate → phosphate + Pyridoxal | cytosol | 3.1.3.74 | 1005441.3.959_16.peg | -
Pyridoxal Kinase | ATP + Pyridoxal → ADP + H+ + Pyridoxal 5-phosphate | cytosol | 2.7.1.35 | 1005441.3.2326_11.peg or 1005441.3.3298_11.peg | -
pyridoxine 5-phosphate oxidase (anaerboic | NAD+ + Pyridoxine 5-phosphate → H+ + NADH + Pyridoxal 5-phosphate | cytosol | 1.4.3.5 | - | -
4-(phosphonooxy)threonine:NAD oxidoreductase | NAD+ + O-Phospho-4-hydroxy-L-threonine ⇌ 3-Amino-2-oxopropyl phosphate + CO2 + NADH | cytosol | - | WP_000241259.1 or BD88_RS24605 | -
Pyridoxamine Kinase | ATP + Pyridoxamine → ADP + H+ + Pyridoxamine 5-phosphate | cytosol | 2.7.1.35 | (BD88_RS09785 or BD88_RS14260) or (WP_000241671.1 or BD88_RS24855) | -
Pyridoxamine 5-Phosphate Oxidase | H2O + O2 + Pyridoxamine 5-phosphate → Hydrogen peroxide + Ammonium + Pyridoxal 5-phosphate | cytosol | 1.4.3.5 | BD88_RS14250 | -
Pyridoxine Kinase | ATP + Pyridoxine → ADP + H+ + Pyridoxine 5-phosphate | cytosol | 2.7.1.35 | (BD88_RS09785 or BD88_RS14260) or (BD88_RS24855 or WP_000241671.1) | -

Subsystem: Vitamin B6 metabolism